One subsystem of Path2Models BMID000000141414, a genome-scale metabolic model of Legionella pneumophila serogroup 1 (strain 2300/99 Alcoy): 1 reaction and 1 gene.
The model assigns no subsystems; reactions are grouped by the KEGG pathway of their KEGG reaction, so a group may be only a fragment of its pathway. Arrows are two-way because the pipeline did not curate directions.

reaction | equation | compartment | EC | gene rule | PMID
Phosphonoacetate phosphonohydrolase | H2O + hydrogen phosphonatoacetate(2-) ⇌ H(+) + acetate + phosphate | intracellular | 3.11.1.2 | lpa_00146 | -

Subsystem: Phosphonate and phosphinate metabolism